Amino acids and related molecules in Roseburia faecis 2789STDY5608863
Subsystem of EMBL GEMs Roseburia faecis 2789STDY5608863, a genome-scale metabolic model of Roseburia faecis 2789STDY5608863. It holds 6 reactions and 4 genes.
The model file names no subsystems; reactions are grouped by the subsystem or pathway that their identifiers have in BiGG, VMH, KEGG or MetaCyc, so a group may be only a fragment of its pathway.

- (R)-2,3-Dihydroxy-3-methylpentanoate => H2O + R 2 Oxo 3 methylpentanoate in the cytosol. Dihydroxy acid dehydratase  2 3 dihydroxy 3 methylpentanoate, encoded by ilvD.
- H2O + L-Isoleucine + NAD+ <=> H+ + NADH + Ammonium + R 2 Oxo 3 methylpentanoate in the cytosol. Isoleucine dehydrogenase (EC 1.4.1.20, 1.4.1.9), no gene assigned.
- D-erythro-1-(Imidazol-4-yl)glycerol 3-phosphate + H+ => H2O + 3-(Imidazol-4-yl)-2-oxopropyl phosphate in the cytosol. Imidazoleglycerol phosphate dehydratase (EC 4.2.1.19), encoded by hisB.
- L-Glutamate + 3-(Imidazol-4-yl)-2-oxopropyl phosphate => 2-Oxoglutarate + H+ + L-Histidinol phosphate in the cytosol. Histidinol phosphate transaminase (EC 2.6.1.9), encoded by WP_055262858.1.
- H+ + H2O + 1-(5-Phosphoribosyl)-AMP => 1-(5-Phosphoribosyl)-5-[(5-phosphoribosylamino)methylideneamino]imidazole-4-carboxamide in the cytosol. Phosphoribosyl AMP cyclohydrolase (EC 3.5.4.19), encoded by hisIE.
- O-Succinyl-L-homoserine + Methanethiol => H+ + L-Methionine + Succinate in the cytosol. O succinylhomoserine lyase  methanethiol (EC 4.2.99.9), no gene assigned.